364410.3 (emmamglass/ProbioticsAndWomensHealth): Pentose and glucuronate interconversions
Organism: Granulibacter bethesdensis
3 reactions and 3 genes.
The model file names no subsystems; reactions are grouped by the subsystem or pathway that their identifiers have in BiGG, VMH, KEGG or MetaCyc, so a group may be only a fragment of its pathway.
Identifiers like sgl:SG1838 are KEGG genes, often of other species, which seem to stand in for this genome's matching genes.

1. D-mannonate hydro-lyase, EC 4.2.1.8
   D-Mannonate -> 2-keto-3-deoxygluconate + H2O  (cytosol)
   Genes: sgl:SG1838

2. GALU, EC 2.7.7.9
   UTP + Glucose-1-phosphate <-> PPi + UDP-glucose  (cytosol)
   Genes: gbe:GbCGDNIH1_0589

3. D-Altronate:NAD+ 3-oxidoreductase, EC 1.1.1.58
   D-Altronate + NAD <-> D-Tagaturonate + NADH + H+  (cytosol)
   Genes: sbu:SpiBuddy_3010

Genes: sgl:SG1838, gbe:GbCGDNIH1_0589, sbu:SpiBuddy_3010